AGORA 1.03 Enterobacter cancerogenus ATCC 35316: Methionine and cysteine metabolism
Organism: Enterobacter cancerogenus ATCC 35316
25 reactions and 24 genes.

- 2-Hydroxy-3-keto-5-methylthiopentenyl-1-phosphate → 2,3-diketo-5-methylthio-1-phosphopentane in the cytosol. 2-Hydroxy-3-keto-5-methylthiopentenyl-1-phosphate isomerase, encoded by 500639.8.peg.2151.
- 2,3-diketo-5-methylthio-1-phosphopentane + H2O → 1,2-Dihydroxy-5-(methylthio)pent-1-en-3-one + H+ + phosphate in the cytosol. Acireductone Synthase (Homo Sapiens), encoded by 500639.8.peg.2151.
- 1,2-Dihydroxy-5-(methylthio)pent-1-en-3-one + O2 → 2-keto-4-methylthiobutyrate + Formate + H+ in the cytosol. Acireductone Dixoygenase 1 (Homo Sapiens), encoded by 500639.8.peg.2150.
- L-homoserine + Succinyl-CoA → CoA + O-Succinyl-L-homoserine in the cytosol. homoserine O-succinyltransferase (EC 2.3.1.46), encoded by 500639.8.peg.2511.
- L-cysteine + O-Succinyl-L-homoserine ⇌ L-cystathionine + H+ + Succinate in the cytosol. O-succinylhomoserine lyase reversible, encoded by 500639.8.peg.4115.
- L-cystathionine + H2O → 2-Oxobutanoate + L-cysteine + Ammonium in the cytosol. Cystathionine G-Lyase (EC 4.4.1.1), encoded by 500639.8.peg.1083.
- H2O + O-Succinyl-L-homoserine ⇌ 2-Oxobutanoate + H+ + Ammonium + Succinate in the cytosol. O-succinylhomoserine lyase (elimination), reversible (EC 2.5.1.48, 4.2.99.9, 4.3.1), encoded by 500639.8.peg.4115.
- L-cysteine + H2O → Hydrogen sulfide + Ammonium + pyruvate in the cytosol. Cysteine Desulfhydrase (EC 4.4.1.1, 4.4.1.28, 4.4.1.8), encoded by 500639.8.peg.1083 or 500639.8.peg.3598.
- O-Acetyl-L-serine + Hydrogen sulfide → acetate + L-cysteine + H+ in the cytosol. cysteine synthase (EC 2.5.1.47, 2.5.1.65), encoded by 500639.8.peg.1084 or 500639.8.peg.192 or 500639.8.peg.198 or 500639.8.peg.2916.
- O-Acetyl-L-serine + Reduced thioredoxin + thiosulfate(2-) ⇌ acetate + L-cysteine + H+ + Sulfite + Oxidized thioredoxin in the cytosol. cysteine synthase (Thiosulfate), encoded by 500639.8.peg.1084 or 500639.8.peg.192 or 500639.8.peg.198 or 500639.8.peg.2916.
- O-Acetyl-L-homoserine + L-cysteine → acetate + L-cystathionine + H+ in the cytosol. O-Acetyl-L-homoserine succinate-lyase (adding cysteine) (EC 2.5.1.48), encoded by 500639.8.peg.4115.
- L-cystathionine + H2O → L-homocysteine + Ammonium + pyruvate in the cytosol. cystathionine b-lyase (EC 4.4.1.8), encoded by 500639.8.peg.3598.
- L-homocysteine + L-serine → L-cystathionine + H2O in the cytosol. Cystathionine Beta-Synthase (EC 4.2.1.22), encoded by 500639.8.peg.1084.
- S-Adenosyl-L-methionine + L-homocysteine → S-Adenosyl-L-homocysteine + H+ + L-methionine in the cytosol. homocysteine S-methyltransferase (EC 2.1.1, 2.1.1.10), encoded by 500639.8.peg.2825.
- 5 Methyltetrahydropteroyltri L glutamate + S-Adenosyl-L-homocysteine + H+ ⇌ S-Adenosyl-L-methionine + Tetrahydropteroyltri L glutamate in the cytosol. Methyltransferase, encoded by 500639.8.peg.1252 or 500639.8.peg.4185.
- S-Adenosyl-L-homocysteine + H2O ⇌ Adenine + S-Ribosyl-L-homocysteine in the cytosol. S-adenosylhomocysteine nucleosidase reversible (EC 3.2.2.9), encoded by 500639.8.peg.368.
- S-Ribosyl-L-homocysteine → 4,5-dihydroxy-2,3-pentanedione + L-homocysteine in the cytosol. S-ribosylhomocysteine cleavage enzyme (EC 4.4.1.21), encoded by 500639.8.peg.3298.
- 5-Methyltetrahydrofolate + L-homocysteine → H+ + L-methionine + 5,6,7,8-Tetrahydrofolate in the cytosol. Methionine Synthase (EC 2.1.1.13), encoded by 500639.8.peg.2505.
- ATP + H2O + L-methionine → S-Adenosyl-L-methionine + phosphate + Diphosphate in the cytosol. Methionine Adenosyltransferase (EC 2.5.1.6), encoded by 500639.8.peg.3515.
- 5 Methyltetrahydropteroyltri L glutamate + L-homocysteine → L-methionine + Tetrahydropteroyltri L glutamate in the cytosol. 5 methyltetrahydropteroyltriglutamate homocysteine S methyltransferase, encoded by 500639.8.peg.1252 or 500639.8.peg.1314 or 500639.8.peg.4185.
- 3 H2O + Hydrogen sulfide + 3 NADP+ ⇌ 5 H+ + 3 NADPH + Sulfite in the cytosol. sulfite reductase (NADPH2) (EC 1.8.1.2), encoded by 500639.8.peg.3368 and 500639.8.peg.3369.
- Hydrogen sulfide + O-Succinyl-L-homoserine → H+ + L-homocysteine + Succinate in the cytosol. O-succinylhomoserine lyase (H2S), irreversible (EC 2.5.1.-, 2.5.1.48), encoded by 500639.8.peg.4115.
- Phosphoadenosine phosphosulfate + Reduced thioredoxin → 2 H+ + adenosine 3,5-bismonophosphate(4-) + Sulfite + Oxidized thioredoxin in the cytosol. RE3009C, encoded by 500639.8.peg.3367.
- Acetyl-CoA + L-serine → O-Acetyl-L-serine + CoA in the cytosol. Serine acetyltransferase (EC 2.3.1.30), encoded by 500639.8.peg.2701.
- L-serine → Ammonium + pyruvate in the cytosol. L-Serine Ammonia-Lyase Ec:4.3.1.17, encoded by 500639.8.peg.1691 or 500639.8.peg.3389.